Terpenoid backbone biosynthesis in Salmonella enterica subsp enterica serovar Bareilly str 07 0873
Subsystem of AGORA2 Salmonella enterica subsp enterica serovar Bareilly str 07 0873, a genome-scale metabolic model of Salmonella enterica subsp enterica serovar Bareilly str 07 0873, version 2.01. It holds 19 reactions and 18 genes.

1. 1-deoxy-D-xylulose 5-phosphate synthase (DXPS), EC 4.1.3.37
   Glyceraldehyde 3-phosphate + H+ + Pyruvate → CO2 + 1-deoxy-D-xylulose 5-phosphate  (cytosol)
   Genes: 1328327.3.3915.peg

2. 1-deoxy-D-xylulose reductoisomerase, reversible (DXPRIr), EC 1.1.1.267
   1-deoxy-D-xylulose 5-phosphate + H+ + NADPH ⇌ 2-C-methyl-D-erythritol 4-phosphate + NADP+  (cytosol)
   Genes: L091_RS0111870 or WP_000811905.1

3. 2-C-methyl-D-erythritol 4-phosphate cytidylyltransferase (MEPCT), EC 2.7.7.60
   2-C-methyl-D-erythritol 4-phosphate + CTP + H+ → 4-(cytidine 5-diphospho)-2-C-methyl-D-erythritol + Diphosphate  (cytosol)
   Genes: L091_RS0111185 or WP_000741648.1

4. 4-(cytidine 5-diphospho)-2-C-methyl-D-erythritol kinase (CDPMEK), EC 2.7.1.148
   4-(cytidine 5-diphospho)-2-C-methyl-D-erythritol + ATP → 2-phospho-4-(cytidine 5-diphospho)-2-C-methyl-D-erythritol + ADP + H+  (cytosol)
   Genes: L091_RS0112605

5. 2-C-methyl-D-erythritol 2,4-cyclodiphosphate synthase (MECDPS), EC 4.6.1.12
   2-phospho-4-(cytidine 5-diphospho)-2-C-methyl-D-erythritol → 2-C-methyl-D-erythritol 2,4-cyclodiphosphate + CMP  (cytosol)
   Genes: L091_RS0111190 or WP_001219244.1

6. 2C-methyl-D-erythritol 2,4 cyclodiphosphate dehydratase (MECDPDH2), EC 1.17.7.1
   2-C-methyl-D-erythritol 2,4-cyclodiphosphate + NADH → 1-hydroxy-2-methyl-2-(E)-butenyl 4-diphosphate + H2O + NAD+  (cytosol)
   Genes: L091_RS0117085

7. 1-hydroxy-2-methyl-2-(E)-butenyl 4-diphosphate reductase (dmpp) (DMPPS), EC 1.17.1.2
   1-hydroxy-2-methyl-2-(E)-butenyl 4-diphosphate + H+ + NADH → Dimethylallyl diphosphate + H2O + NAD+  (cytosol)
   Genes: L091_RS0105370 or WP_001166428.1

8. Dimethylallyl-diphosphate:aspulvinone-E dimethylallyltransferase (DMADPMAT)
   Aspulvinone E + 2 Dimethylallyl diphosphate ⇌ Aspulvinone H + 2 Diphosphate  (cytosol)
   Genes: L091_RS0111795

9. 4-hydroxy-3-methylbut-2-enyl diphosphate reductase (NADP), reversible (DMPPS2r), EC 1.17.1.2
   1-hydroxy-2-methyl-2-(E)-butenyl 4-diphosphate + H+ + NADPH ⇌ Dimethylallyl diphosphate + H2O + NADP+  (cytosol)
   Genes: WP_001166428.1 or L091_RS0105370

10. dimethylallyl-diphosphate:leachianone-G 2-dimethylallyltransferase (LCNGDMAT)
   Dimethylallyl diphosphate + Leachianone G ⇌ Diphosphate + Sophoraflavanone G  (cytosol)
   Genes: L091_RS0101210

11. dimethylallyl-diphosphate:naringenin 8-dimethylallyltransferase (NGNDMAT)
   Dimethylallyl diphosphate + Naringenin ⇌ Flavaprenin + Diphosphate  (cytosol)
   Genes: L091_RS0118135 or WP_000139639.1

12. 1-hydroxy-2-methyl-2-(E)-butenyl 4-diphosphate reductase (ipdp) (IPDPS), EC 1.17.1.2
   1-hydroxy-2-methyl-2-(E)-butenyl 4-diphosphate + H+ + NADH → H2O + Isopentenyl diphosphate + NAD+  (cytosol)
   Genes: L091_RS0105370 or WP_001166428.1

13. geranylgeranyltranstransferase (GGTT), EC 2.5.1.81
   2-trans,6-trans,10-trans-geranylgeranyl diphosphate(3-) + Isopentenyl diphosphate → all-trans-Pentaprenyl diphosphate + Diphosphate  (cytosol)
   Genes: WP_001047354.1 or L091_RS0122035

14. trans-pentaprenyltranstransferase (PPTT), EC 2.5.1.90
   Isopentenyl diphosphate + all-trans-Pentaprenyl diphosphate → all-trans-Hexaprenyl diphosphate + Diphosphate  (cytosol)
   Genes: L091_RS0122035 or WP_001047354.1

15. trans-hexaprenyltranstransferase (HEXTT), EC 2.5.1.30
   all-trans-Hexaprenyl diphosphate + Isopentenyl diphosphate → all-trans-Heptaprenyl diphosphate + Diphosphate  (cytosol)
   Genes: WP_001047354.1 or L091_RS0122035

16. all-trans-Heptaprenyltransferase (HETT), EC 2.5.1.90
   all-trans-Heptaprenyl diphosphate + Isopentenyl diphosphate → all-trans-Octaprenyl diphosphate + Diphosphate  (cytosol)
   Genes: WP_001047354.1 or L091_RS0122035

17. isopentenyl-diphosphateNAD(P)+ oxidoreductase (IPDPS2), EC 1.17.1.2
   1-hydroxy-2-methyl-2-(E)-butenyl 4-diphosphate + H+ + NADPH → H2O + Isopentenyl diphosphate + NADP+  (cytosol)
   Genes: L091_RS0105370 or WP_001166428.1

18. S-prenyl-L-cysteine:oxygen oxidoreductase (PCYSOR)
   H2O + O2 + Prenyl-L-cysteine → L-cysteine + Hydrogen peroxide + Prenal  (cytosol)
   Genes: WP_000051467.1

19. solanesyl-diphosphate:4-hydroxybenzoate nonaprenyltransferase (SDPNPT)
   4-hydroxybenzoate + all-trans-Nonaprenyl diphosphate; solanesyl diphosphate ⇌ Nonaprenyl-4-hydroxybenzoate + Diphosphate  (cytosol)
   Genes: L091_RS0111795